1538463.5 (emmamglass/ProbioticsAndWomensHealth): Glucosinolate biosynthesis
Organism: Nocardia donostiensis
6 reactions and 1 gene.
The model file names no subsystems; reactions are grouped by the subsystem or pathway that their identifiers have in BiGG, VMH, KEGG or MetaCyc, so a group may be only a fragment of its pathway.
Identifiers like ncy:NOCYR_3931 are KEGG genes, often of other species, which seem to stand in for this genome's matching genes.

reaction | equation | compartment | EC | gene rule | PMID
2-(2'-methylthio)ethylmalate hydroxymutase | 2-(2'-Methylthio)ethylmalate ⇌ 3-(2'-Methylthio)ethylmalate | cytosol | 5.4.4.- | ncy:NOCYR_3931 | -
2-(3'-methylthio)heptylmalate hydroxymutase | 2-(7'-Methylthio)heptylmalate ⇌ 3-(7'-Methylthio)heptylmalate | cytosol | 5.4.4.- | ncy:NOCYR_3931 | -
2-(3'-methylthio)butylmalate hydroxymutase | 2-(4'-Methylthio)butylmalate ⇌ 3-(4'-Methylthio)butylmalate | cytosol | 5.4.4.- | ncy:NOCYR_3931 | -
2-(3'-methylthio)pentylmalate hydroxymutase | 2-(5'-Methylthio)pentylmalate ⇌ 3-(5'-Methylthio)pentylmalate | cytosol | 5.4.4.- | ncy:NOCYR_3931 | -
2-(3'-methylthio)hexylmalate hydroxymutase | 2-(6'-Methylthio)hexylmalate ⇌ 3-(6'-Methylthio)hexylmalate | cytosol | 5.4.4.- | ncy:NOCYR_3931 | -
2-(3'-methylthio)propylmalate hydroxymutase | 2-(3'-Methylthio)propylmalate ⇌ 3-(3'-Methylthio)propylmalate | cytosol | 5.4.4.- | ncy:NOCYR_3931 | -